Transport in Parabacteroides merdae
Subsystem of 46503.2312 (emmamglass/PATHGENN), a genome-scale metabolic model of Parabacteroides merdae. It holds 34 reactions.
The model file names no subsystems; reactions are grouped by the subsystem or pathway that their identifiers have in BiGG, VMH, KEGG or MetaCyc, so a group may be only a fragment of its pathway.

- L-Tyrosine [extracellular] => L-Tyrosine [cytosol]. L-tyrosine transport via diffusion (extracellular to periplasm), no gene assigned.
- K+ [extracellular] => K+ [cytosol]. Potassium uptake (EC 1.A.1.-.-), no gene assigned.
- Riboflavin [extracellular] => Riboflavin [cytosol]. Riboflavin permease, no gene assigned.
- Phosphate [extracellular] => Phosphate [cytosol]. phosphate transport via diffusion (extracellular to periplasm), no gene assigned.
- Mg [extracellular] => Mg [cytosol]. magnesium transport in/out via permease (no H+) (EC 1.A.35.-.-), no gene assigned.
- L-Arginine [extracellular] => L-Arginine [cytosol]. L-arginine transport via diffusion (extracellular to periplasm), no gene assigned.
- L-Leucine [extracellular] => L-Leucine [cytosol]. L-leucine transport via diffusion (extracellular to periplasm), no gene assigned.
- Co2+ [extracellular] => Co2+ [cytosol]. cobalt (Co+2) transport via diffusion (extracellular to periplasm), no gene assigned.
- L-Lysine [extracellular] => L-Lysine [cytosol]. L-lysine transport via diffusion (extracellular to periplasm), no gene assigned.
- L-Histidine [extracellular] => L-Histidine [cytosol]. L-histidine transport via diffusion (extracellular to periplasm), no gene assigned.
- BIOT [extracellular] => BIOT [cytosol]. TRANS-RXN0-240.cp, no gene assigned.
- HYXN [extracellular] => HYXN [cytosol]. Hypoxanthine transport via diffusion (extracellular to periplasm), no gene assigned.
- Nicotinamide [extracellular] => Nicotinamide [cytosol]. Nicotinamide Transport, no gene assigned.
- L-Isoleucine [extracellular] => L-Isoleucine [cytosol]. L-isoleucine transport via diffusion (extracellular to periplasm), no gene assigned.
- Pyridoxol [extracellular] => Pyridoxol [cytosol]. Vitamin B6 Transport (Plasma Membrane), no gene assigned.
- Folate [extracellular] => Folate [cytosol]. Folate Transport (Plasma Membrane), no gene assigned.
- Cl- [extracellular] => Cl- [cytosol]. chloride (Cl-1) transport via diffusion (extracellular to periplasm), no gene assigned.
- L-Tryptophan [extracellular] => L-Tryptophan [cytosol]. tryptophan uptake, no gene assigned.
- PAN [extracellular] => PAN [cytosol]. Pantothenate transport via diffusion (extracellular to periplasm), no gene assigned.
- L-Cysteine [extracellular] => L-Cysteine [cytosol]. L-cysteine transport via diffusion (extracellular to periplasm), no gene assigned.
- L-Methionine [extracellular] => L-Methionine [cytosol]. L-methionine transport via diffusion (extracellular to periplasm), no gene assigned.
- L-Valine [extracellular] => L-Valine [cytosol]. Trans-Rxnbwi-115362.Ce.Maizeexp.Val_Val, no gene assigned.
- Mn2+ [extracellular] => Mn2+ [cytosol]. manganese transport in via permease (no H+), no gene assigned.
- Thyminose [extracellular] => Thyminose [cytosol]. Trans-Rxnavi-26433.Ce.Brachyexp.2-Deoxyribose_2-Deoxyribose, no gene assigned.
- Ca2+ [extracellular] + Na+ [extracellular] => Ca2+ [cytosol] + Na+ [cytosol]. calcium / sodium antiporter (1:1), no gene assigned.
- Glycine [extracellular] => Glycine [cytosol]. Trans-Rxnbwi-115362.Ce.Maizeexp.Gly_Gly, no gene assigned.
- L-Serine [extracellular] => L-Serine [cytosol]. L-serine transport via diffusion (extracellular to periplasm), no gene assigned.
- D-Glucose [extracellular] => D-Glucose [cytosol]. glucose transport via diffusion (extracellular to periplasm), no gene assigned.
- L-Threonine [extracellular] => L-Threonine [cytosol]. L-threonine transport via diffusion (extracellular to periplasm), no gene assigned.
- L-Proline [extracellular] => L-Proline [cytosol]. L-proline transport via diffusion (extracellular to periplasm), no gene assigned.
- L-Phenylalanine [extracellular] => L-Phenylalanine [cytosol]. L-phenylalanine transport via diffusion (extracellular to periplasm), no gene assigned.
- L-Asparagine [extracellular] => L-Asparagine [cytosol]. Trans-Rxnbwi-115362.Ce.Maizeexp.Asn_Asn, no gene assigned.
- L-Glutamine [extracellular] => L-Glutamine [cytosol]. L-glutamine transport via diffusion (extracellular to periplasm), no gene assigned.
- L-Glutamate [extracellular] + L-Aspartate [extracellular] => L-Glutamate [cytosol] + L-Aspartate [cytosol]. aspartate-glutamate peroxisomal shuttle, no gene assigned.